A KEGG organism pathway
Organism: Agarivorans sp. B2Z047 (Prokaryotes > Bacteria > other Gammaproteobacteria > Agarivorans)
Genes are placed on KEGG's reference pathway by orthology. The organism may not use every step.

Reaction sequence 1:
1) GTP => 2,5-Diamino-6-(5-phospho-D-ribosylamino)pyrimidin-4(3H)-one. GTP + 4 H2O <=> Formate + 2,5-Diamino-6-(5-phospho-D-ribosylamino)pyrimidin-4(3H)-one + 2 Orthophosphate (R00425, EC 3.5.4.25). Catalysed by GTP cyclohydrolase II: LQZ07_18985; 3,4-dihydroxy 2-butanone 4-phosphate synthase / GTP cyclohydrolase II: LQZ07_18155.
2) 2,5-Diamino-6-(5-phospho-D-ribosylamino)pyrimidin-4(3H)-one => 5-Amino-6-(5'-phosphoribosylamino)uracil. 2,5-Diamino-6-(5-phospho-D-ribosylamino)pyrimidin-4(3H)-one + H2O <=> 5-Amino-6-(5'-phosphoribosylamino)uracil + Ammonia (R03459, EC 3.5.4.26). Catalysed by diaminohydroxyphosphoribosylaminopyrimidine deaminase / 5-amino-6-(5-phosphoribosylamino)uracil reductase: ribD (LQZ07_18165).
3) 5-Amino-6-(5'-phosphoribosylamino)uracil => 5-Amino-6-(5'-phospho-D-ribitylamino)uracil. 5-Amino-6-(5'-phospho-D-ribitylamino)uracil + NADP+ <=> 5-Amino-6-(5'-phosphoribosylamino)uracil + NADPH + H+ (R03458, EC 1.1.1.193). Catalysed by diaminohydroxyphosphoribosylaminopyrimidine deaminase / 5-amino-6-(5-phosphoribosylamino)uracil reductase: ribD.
4) 5-Amino-6-(5'-phospho-D-ribitylamino)uracil => 5-Amino-6-(1-D-ribitylamino)uracil. 5-Amino-6-(5'-phospho-D-ribitylamino)uracil + H2O <=> 5-Amino-6-(1-D-ribitylamino)uracil + Orthophosphate (R07280, EC 3.1.3.104). Catalysed by FMN hydrolase / 5-amino-6-(5-phospho-D-ribitylamino)uracil phosphatase: LQZ07_23360.
5) New starting compound: D-Ribulose 5-phosphate => L-3,4-Dihydroxybutan-2-one 4-phosphate. D-Ribulose 5-phosphate <=> L-3,4-Dihydroxybutan-2-one 4-phosphate + Formate (R07281, EC 4.1.99.12). Catalysed by 3,4-dihydroxy 2-butanone 4-phosphate synthase: ribB (LQZ07_07060); 3,4-dihydroxy 2-butanone 4-phosphate synthase / GTP cyclohydrolase II: LQZ07_18155.
6) 5-Amino-6-(1-D-ribitylamino)uracil + L-3,4-Dihydroxybutan-2-one 4-phosphate => 6,7-Dimethyl-8-(D-ribityl)lumazine. 5-Amino-6-(1-D-ribitylamino)uracil + L-3,4-Dihydroxybutan-2-one 4-phosphate <=> 6,7-Dimethyl-8-(D-ribityl)lumazine + 2 H2O + Orthophosphate (R04457, EC 2.5.1.78). Catalysed by 6,7-dimethyl-8-ribityllumazine synthase: ribE (LQZ07_18150).
7) 6,7-Dimethyl-8-(D-ribityl)lumazine => Riboflavin. 2 6,7-Dimethyl-8-(D-ribityl)lumazine <=> Riboflavin + 5-Amino-6-(1-D-ribitylamino)uracil (R00066, EC 2.5.1.9). Catalysed by riboflavin synthase: LQZ07_13440, LQZ07_18160.
8) Riboflavin => FMN. ATP + Riboflavin <=> ADP + FMN (R00549, EC 2.7.1.26). Catalysed by riboflavin kinase / FMN adenylyltransferase: ribF (LQZ07_19840).
9) FMN => FAD. ATP + FMN <=> Diphosphate + FAD (R00161, EC 2.7.7.2). Catalysed by riboflavin kinase / FMN adenylyltransferase: ribF.

Further reactions:
- FMN => Riboflavin. FMN + H2O <=> Riboflavin + Orthophosphate (R00548, EC 3.1.3.102). Catalysed by FMN hydrolase / 5-amino-6-(5-phospho-D-ribitylamino)uracil phosphatase: LQZ07_23360.
- Riboflavin => Reduced riboflavin. Reduced riboflavin + NADP+ <=> Riboflavin + NADPH + H+ (R05707, EC 1.5.1.41). Catalysed by NAD(P)H-flavin reductase: fre (LQZ07_23420).
- FMN => Reduced FMN. Reduced FMN + NAD+ <=> FMN + NADH + H+ (R05705, EC 1.5.1.41). Catalysed by NAD(P)H-flavin reductase: fre.
- Dimethylallyl phosphate + Reduced FMN => Prenylated FMNH2. Dimethylallyl phosphate + Reduced FMN <=> Prenylated FMNH2 + Orthophosphate (R11225, EC 2.5.1.129). Catalysed by flavin prenyltransferase: LQZ07_12910.
- Riboflavin => Reduced riboflavin. Reduced riboflavin + NAD+ <=> Riboflavin + NADH + H+ (R09750, EC 1.5.1.41). Catalysed by NAD(P)H-flavin reductase: fre.
- Dimethylallyl diphosphate => Dimethylallyl phosphate. Dimethylallyl diphosphate + H2O <=> Dimethylallyl phosphate + Orthophosphate (R12896, EC 3.6.1.-). Catalysed by ADP-ribose diphosphatase: LQZ07_03335, nudF (LQZ07_20760).

Name of this pathway: Riboflavin metabolism - Agarivorans sp. B2Z047
KEGG pathway agq00740
Class: Metabolism > Metabolism of cofactors and vitamins

Modules complete in this genome:
- Riboflavin biosynthesis, plants and bacteria, GTP => riboflavin/FMN/FAD (M00125)
